# Cardiolipin Biosynthesis CL(20:5(5Z,8Z,11Z,14Z,17Z)/18:4(6Z,9Z,12Z,15Z)/18:2(9Z,12Z)/20:3(11Z,14Z,17Z)) (SMP0326889)

Organism: Mus musculus
Category: Metabolite Pathway / Metabolic

## Description
Cardiolipin (CL) is an important component of the inner mitochondrial membrane where it constitutes about 20% of the total lipid composition. It is essential for the optimal function of numerous enzymes that are involved in mitochondrial energy metabolism (Wikipedia). Cardiolipin biosynthesis occurs mainly in the mitochondria, but there also exists an alternative synthesis route for CDP-diacylglycerol that takes place in the endoplasmic reticulum. This second route may supplement this pathway. All membrane-localized enzymes are coloured dark green in the image. First, dihydroxyacetone phosphate (or glycerone phosphate) from glycolysis is used by the cytosolic enzyme glycerol-3-phosphate dehydrogenase [NAD(+)] to synthesize sn-glycerol 3-phosphate. Second, the mitochondrial outer membrane enzyme glycerol-3-phosphate acyltransferase esterifies an acyl-group to the sn-1 position of sn-glycerol 3-phosphate to form 1-acyl-sn-glycerol 3-phosphate (lysophosphatidic acid or LPA). Third, the enzyme 1-acyl-sn-glycerol-3-phosphate acyltransferase converts LPA into phosphatidic acid (PA or 1,2-diacyl-sn-glycerol 3-phosphate) by esterifying an acyl-group to the sn-2 position of the glycerol backbone. PA is then transferred to the inner mitochondrial membrane to continue cardiolipin synthesis. Fourth, magnesium-dependent phosphatidate cytidylyltransferase catalyzes the conversion of PA into CDP-diacylglycerol. Fifth, CDP-diacylglycerol--glycerol-3-phosphate 3-phosphatidyltransferase synthesizes phosphatidylglycerophosphate (PGP). Sixth, phosphatidylglycerophosphatase and protein-tyrosine phosphatase dephosphorylates PGP to form phosphatidylglycerol (PG). Last, cardiolipin synthase catalyzes the synthesis of cardiolipin by transferring a phosphatidyl group from a second CDP-diacylglycerol to PG. It requires a divalent metal cation cofactor.

## References
PMID 3027100, PMID 3755721, PMID 3015943, PMID 1721057, PMID 16682971, PMID 16141072